A KEGG organism pathway
Organism: Streptococcus intermedius JTH08 (Prokaryotes > Bacteria > Bacilli > Streptococcus)
Derived from the reference map by orthology, which does not show that the pathway is active here.

[Reaction sequence 1]
1) ADP => dADP. dADP + Thioredoxin disulfide + H2O <=> Thioredoxin + ADP (R02017, EC 1.17.4.1). Catalysed by ribonucleoside-diphosphate reductase alpha chain: nrdE (SCIM_0589); ribonucleoside-diphosphate reductase beta chain: nrdF (SCIM_0587).
2) dADP <=> dATP. ATP + dADP <=> ADP + dATP (R01137, EC 2.7.4.6). Catalysed by nucleoside-diphosphate kinase: ndk (SCIM_0728).
3) New starting compound: GDP => dGDP. dGDP + Thioredoxin disulfide + H2O <=> GDP + Thioredoxin (R02019, EC 1.17.4.1). Catalysed by ribonucleoside-diphosphate reductase alpha chain: nrdE; ribonucleoside-diphosphate reductase beta chain: nrdF.
4) dGDP <=> dGTP. ATP + dGDP <=> ADP + dGTP (R01857, EC 2.7.4.6). Catalysed by nucleoside-diphosphate kinase: ndk.
5) New starting compound: CDP => dCDP. dCDP + Thioredoxin disulfide + H2O <=> Thioredoxin + CDP (R02024, EC 1.17.4.1). Catalysed by ribonucleoside-diphosphate reductase alpha chain: nrdE; ribonucleoside-diphosphate reductase beta chain: nrdF.
6) dCDP <=> dCTP. ATP + dCDP <=> ADP + dCTP (R02326, EC 2.7.4.6). Catalysed by nucleoside-diphosphate kinase: ndk.
7) New starting compound: UDP <=> dUDP. dUDP + Thioredoxin disulfide + H2O <=> Thioredoxin + UDP (R02018, EC 1.17.4.1). Catalysed by ribonucleoside-diphosphate reductase alpha chain: nrdE; ribonucleoside-diphosphate reductase beta chain: nrdF.
8) dUDP <=> dUTP. ATP + dUDP <=> ADP + dUTP (R02331, EC 2.7.4.6). Catalysed by nucleoside-diphosphate kinase: ndk.

[Reaction sequence 2]
1) UDP <=> dUDP. Reaction R02018 (nrdE, nrdF), as in step 7 of reaction sequence 1.
2) dUDP <=> dUTP. Reaction R02331 (ndk), as in step 8 of reaction sequence 1.
3) dUTP => dUMP. dUTP + H2O <=> dUMP + Diphosphate (R02100, EC 3.6.1.23). Catalysed by dUTP diphosphatase: dutA (SCIM_1519).
4) dUMP => dTMP. dUMP + 5,10-Methylenetetrahydrofolate <=> Dihydrofolate + dTMP (R02101, EC 2.1.1.45). Catalysed by thymidylate synthase: thyA (SCIM_0708).
5) dTMP => dTDP. ATP + dTMP <=> ADP + dTDP (R02094, EC 2.7.4.9). Catalysed by dTMP kinase: SCIM_0443.
6) dTDP <=> dTTP. ATP + dTDP <=> ADP + dTTP (R02093, EC 2.7.4.6). Catalysed by nucleoside-diphosphate kinase: ndk.

[Reaction sequence 3]
1) IMP => Xanthosine 5'-phosphate. IMP + NAD+ + H2O <=> Xanthosine 5'-phosphate + NADH + H+ (R01130, EC 1.1.1.205). Catalysed by IMP dehydrogenase: guaB (SCIM_1696).
2) Xanthosine 5'-phosphate => GMP. ATP + Xanthosine 5'-phosphate + Ammonia <=> AMP + Diphosphate + GMP (R01230, EC 6.3.5.2). Catalysed by GMP synthase (glutamine-hydrolysing): guaA (SCIM_0865). Alternatively: ATP + Xanthosine 5'-phosphate + L-Glutamine + H2O <=> AMP + Diphosphate + GMP + L-Glutamate (R01231, EC 6.3.5.2). Catalysed by GMP synthase (glutamine-hydrolysing): guaA.
3) GMP <=> GDP. ATP + GMP <=> ADP + GDP (R00332, EC 2.7.4.8). Catalysed by guanylate kinase: gmk (SCIM_0367).
4) GDP <=> GTP. ATP + GDP <=> ADP + GTP (R00330, EC 2.7.4.6). Catalysed by nucleoside-diphosphate kinase: ndk.

[Reaction sequence 4]
1) UMP <=> UDP. ATP + UMP <=> ADP + UDP (R00158, EC 2.7.4.22). Catalysed by uridylate kinase: pyrH (SCIM_0489).
2) UDP <=> UTP. ATP + UDP <=> ADP + UTP (R00156, EC 2.7.4.6). Catalysed by nucleoside-diphosphate kinase: ndk.
3) UTP => CTP. ATP + UTP + Ammonia <=> ADP + Orthophosphate + CTP (R00571, EC 6.3.4.2). Catalysed by CTP synthase: SCIM_1328. Alternatively: ATP + UTP + L-Glutamine + H2O <=> ADP + Orthophosphate + CTP + L-Glutamate (R00573, EC 6.3.4.2). Catalysed by CTP synthase: SCIM_1328.
4) CTP <=> CDP. ATP + CDP <=> ADP + CTP (R00570, EC 2.7.4.6). Catalysed by nucleoside-diphosphate kinase: ndk.

[Reaction sequence 5]
1) IMP => N6-(1,2-Dicarboxyethyl)-AMP. GTP + IMP + L-Aspartate <=> GDP + Orthophosphate + N6-(1,2-Dicarboxyethyl)-AMP (R01135, EC 6.3.4.4). Catalysed by adenylosuccinate synthase: purA (SCIM_0121).
2) N6-(1,2-Dicarboxyethyl)-AMP => AMP. N6-(1,2-Dicarboxyethyl)-AMP <=> Fumarate + AMP (R01083, EC 4.3.2.2). Catalysed by adenylosuccinate lyase: purB (SCIM_0043).
3) AMP <=> ADP. ATP + AMP <=> 2 ADP (R00127, EC 2.7.4.3). Catalysed by adenylate kinase: adk (SCIM_1534).
4) ADP <=> ATP. ATP + NDP <=> ADP + Nucleoside triphosphate (R00331, EC 2.7.4.6). Catalysed by nucleoside-diphosphate kinase: ndk.

[Further reactions]
- Inosine <=> Hypoxanthine. Inosine + Orthophosphate <=> Hypoxanthine + alpha-D-Ribose 1-phosphate (R01863, EC 2.4.2.1). Catalysed by purine-nucleoside phosphorylase: SCIM_0610; purine-nucleoside phosphorylase: SCIM_0611.
- Guanosine <=> Guanine. Guanosine + Orthophosphate <=> Guanine + alpha-D-Ribose 1-phosphate (R02147, EC 2.4.2.1). Catalysed by purine-nucleoside phosphorylase: SCIM_0610; purine-nucleoside phosphorylase: SCIM_0611.
- Adenine <=> AMP. AMP + Diphosphate <=> Adenine + 5-Phospho-alpha-D-ribose 1-diphosphate (R00190, EC 2.4.2.7). Catalysed by adenine phosphoribosyltransferase: apt (SCIM_1094).
- Hypoxanthine => IMP. IMP + Diphosphate <=> Hypoxanthine + 5-Phospho-alpha-D-ribose 1-diphosphate (R01132, EC 2.4.2.8). Catalysed by hypoxanthine phosphoribosyltransferase: hpt (SCIM_0010).
- GMP => IMP. IMP + Ammonia + NADP+ <=> GMP + NADPH + H+ (R01134, EC 1.7.1.7). Catalysed by GMP reductase: SCIM_0853.
- Deoxyguanosine <=> Guanine. Deoxyguanosine + Orthophosphate <=> Guanine + 2-Deoxy-D-ribose 1-phosphate (R01969, EC 2.4.2.1). Catalysed by purine-nucleoside phosphorylase: SCIM_0610; purine-nucleoside phosphorylase: SCIM_0611.
- Guanine => GMP. GMP + Diphosphate <=> Guanine + 5-Phospho-alpha-D-ribose 1-diphosphate (R01229, EC 2.4.2.22, 2.4.2.8). Catalysed by hypoxanthine phosphoribosyltransferase: hpt; xanthine phosphoribosyltransferase: SCIM_0854.
- dGMP <=> dGDP. ATP + dGMP <=> ADP + dGDP (R02090, EC 2.7.4.8). Catalysed by guanylate kinase: gmk.
- Uracil => UMP. UMP + Diphosphate <=> Uracil + 5-Phospho-alpha-D-ribose 1-diphosphate (R00966, EC 2.4.2.9). Catalysed by uracil phosphoribosyltransferase: SCIM_0434; pyrimidine operon attenuation protein / uracil phosphoribosyltransferase: pyrR (SCIM_0775).
- UMP => Uridine. UMP + H2O <=> Uridine + Orthophosphate (R00963, EC 3.1.3.-). Catalysed by pyrimidine 5'-nucleotidase: SCIM_1662.
- Uridine => UMP. ATP + Uridine <=> ADP + UMP (R00964, EC 2.7.1.48). Catalysed by uridine kinase: udK (SCIM_0984), SCIM_1557.
- Uridine => UMP. GTP + Uridine <=> GDP + UMP (R00968, EC 2.7.1.48). Catalysed by uridine kinase: udK, SCIM_1557.
- Uridine <=> Uracil. Uridine + Orthophosphate <=> Uracil + alpha-D-Ribose 1-phosphate (R01876, EC 2.4.2.2). Catalysed by pyrimidine-nucleoside phosphorylase: pdp (SCIM_0791).
- CMP => Cytidine. CMP + H2O <=> Cytidine + Orthophosphate (R00511, EC 3.1.3.-). Catalysed by pyrimidine 5'-nucleotidase: SCIM_1662.
- Cytidine => CMP. ATP + Cytidine <=> ADP + CMP (R00513, EC 2.7.1.48). Catalysed by uridine kinase: udK, SCIM_1557.
- CMP <=> CDP. ATP + CMP <=> ADP + CDP (R00512, EC 2.7.4.25). Catalysed by CMP/dCMP kinase: infC (SCIM_0992).
- Cytidine => CMP. GTP + Cytidine <=> GDP + CMP (R00517, EC 2.7.1.48). Catalysed by uridine kinase: udK, SCIM_1557.
- Cytidine => Uridine. Cytidine + H2O <=> Uridine + Ammonia (R01878, EC 3.5.4.5). Catalysed by cytidine deaminase: cdd (SCIM_0793).
- Cytidine <=> Cytosine. Cytidine + Orthophosphate <=> Cytosine + alpha-D-Ribose 1-phosphate (R02296, EC 2.4.2.2). Catalysed by pyrimidine-nucleoside phosphorylase: pdp.
- dCMP => dUMP. dCMP + H2O <=> dUMP + Ammonia (R01663, EC 3.5.4.12). Catalysed by dCMP deaminase: SCIM_0820.
- dUMP => dUDP. ATP + dUMP <=> ADP + dUDP (R02098, EC 2.7.4.9). Catalysed by dTMP kinase: SCIM_0443.
- dUMP => Deoxyuridine. dUMP + H2O <=> Deoxyuridine + Orthophosphate (R02102, EC 3.1.3.-). Catalysed by pyrimidine 5'-nucleotidase: SCIM_1662.
- Deoxyuridine => dUMP. ATP + Deoxyuridine <=> ADP + dUMP (R02099, EC 2.7.1.21). Catalysed by thymidine kinase: tdk (SCIM_0857).
- dCMP => Deoxycytidine. dCMP + H2O <=> Deoxycytidine + Orthophosphate (R01664, EC 3.1.3.-). Catalysed by pyrimidine 5'-nucleotidase: SCIM_1662.
- dCMP <=> dCDP. ATP + dCMP <=> ADP + dCDP (R01665, EC 2.7.4.25). Catalysed by CMP/dCMP kinase: infC.
- Deoxycytidine => Deoxyuridine. Deoxycytidine + H2O <=> Deoxyuridine + Ammonia (R02485, EC 3.5.4.5). Catalysed by cytidine deaminase: cdd.
- dTMP => Thymidine. dTMP + H2O <=> Thymidine + Orthophosphate (R01569, EC 3.1.3.-). Catalysed by pyrimidine 5'-nucleotidase: SCIM_1662.
- Thymidine => dTMP. ATP + Thymidine <=> ADP + dTMP (R01567, EC 2.7.1.21). Catalysed by thymidine kinase: tdk.
- Thymidine <=> Thymine. Thymidine + Orthophosphate <=> Thymine + 2-Deoxy-D-ribose 1-phosphate (R01570, EC 2.4.2.2). Catalysed by pyrimidine-nucleoside phosphorylase: pdp.
- Adenosine <=> Adenine. Adenosine + Orthophosphate <=> Adenine + alpha-D-Ribose 1-phosphate (R01561, EC 2.4.2.1). Catalysed by purine-nucleoside phosphorylase: SCIM_0610; purine-nucleoside phosphorylase: SCIM_0611.
- Xanthine => Xanthosine 5'-phosphate. Xanthosine 5'-phosphate + Diphosphate <=> Xanthine + 5-Phospho-alpha-D-ribose 1-diphosphate (R02142, EC 2.4.2.22, 2.4.2.8). Catalysed by hypoxanthine phosphoribosyltransferase: hpt; xanthine phosphoribosyltransferase: SCIM_0854.
- Xanthosine <=> Xanthine. Xanthosine + Orthophosphate <=> Xanthine + alpha-D-Ribose 1-phosphate (R02297, EC 2.4.2.1). Catalysed by purine-nucleoside phosphorylase: SCIM_0610; purine-nucleoside phosphorylase: SCIM_0611.
- ATP => dATP. ATP + Formate <=> dATP + CO2 + H2O (R11634, EC 1.1.98.6). Catalysed by ribonucleoside-triphosphate reductase (formate): SCIM_1586.
- GTP => dGTP. GTP + Formate <=> dGTP + CO2 + H2O (R11633, EC 1.1.98.6). Catalysed by ribonucleoside-triphosphate reductase (formate): SCIM_1586.
- UTP => dUTP. UTP + Formate <=> dUTP + CO2 + H2O (R11635, EC 1.1.98.6). Catalysed by ribonucleoside-triphosphate reductase (formate): SCIM_1586.
- CTP => dCTP. CTP + Formate <=> dCTP + CO2 + H2O (R11636, EC 1.1.98.6). Catalysed by ribonucleoside-triphosphate reductase (formate): SCIM_1586.
- XTP => Xanthosine 5'-phosphate. XTP + H2O <=> Xanthosine 5'-phosphate + Diphosphate (R02720, EC 3.6.1.66). Catalysed by XTP/dITP diphosphohydrolase: SCIM_1212.
- dIDP <=> dITP. ATP + dIDP <=> ADP + dITP (R03530, EC 2.7.4.6). Catalysed by nucleoside-diphosphate kinase: ndk.
- dITP => 2'-Deoxyinosine 5'-phosphate. dITP + H2O <=> 2'-Deoxyinosine 5'-phosphate + Diphosphate (R03531, EC 3.6.1.66). Catalysed by XTP/dITP diphosphohydrolase: SCIM_1212.
- Deoxyinosine <=> Hypoxanthine. Deoxyinosine + Orthophosphate <=> Hypoxanthine + 2-Deoxy-D-ribose 1-phosphate (R02748, EC 2.4.2.1). Catalysed by purine-nucleoside phosphorylase: SCIM_0610; purine-nucleoside phosphorylase: SCIM_0611.
- IDP <=> ITP. ATP + IDP <=> ADP + ITP (R00722, EC 2.7.4.6). Catalysed by nucleoside-diphosphate kinase: ndk.
- dAMP <=> dADP. ATP + dAMP <=> ADP + dADP (R01547, EC 2.7.4.3). Catalysed by adenylate kinase: adk.
- Deoxyadenosine <=> Adenine. Deoxyadenosine + Orthophosphate <=> Adenine + 2-Deoxy-D-ribose 1-phosphate (R02557, EC 2.4.2.1). Catalysed by purine-nucleoside phosphorylase: SCIM_0610; purine-nucleoside phosphorylase: SCIM_0611.

This pathway is Nucleotide metabolism - Streptococcus intermedius JTH08.
KEGG pathway sie01232
Class: Pathway map

[Modules complete in this genome]
- Adenine ribonucleotide biosynthesis, IMP => ADP,ATP (M00049)
- Guanine ribonucleotide biosynthesis, IMP => GDP,GTP (M00050)
- Pyrimidine ribonucleotide biosynthesis, UMP => UDP/UTP,CDP/CTP (M00052)
- Deoxyribonucleotide biosynthesis, ADP/GDP/CDP/UDP => dATP/dGTP/dCTP/dUTP (M00053)
- Pyrimidine deoxyribonucleotide biosynthesis, UDP => dTTP (M00938)
